A KEGG organism pathway
Organism: Hankyongella ginsenosidimutans (Prokaryotes > Bacteria > Alphaproteobacteria > Hankyongella)
Derived from the reference map by orthology, which does not show that the pathway is active here.
Only part of this genome's gene assignments is listed here.

## Reaction sequence 1 (genes listed for only part of it)
(1) D-Fructose 6-phosphate + D-Glyceraldehyde 3-phosphate <=> D-Erythrose 4-phosphate + D-Xylulose 5-phosphate (R01067, EC 2.2.1.1). Catalysed by transketolase: tkt (E6W36_05275).
(2) D-Erythrose 4-phosphate + D-Fructose 6-phosphate <=> Sedoheptulose 7-phosphate + D-Glyceraldehyde 3-phosphate. Sedoheptulose 7-phosphate + D-Glyceraldehyde 3-phosphate <=> D-Erythrose 4-phosphate + D-Fructose 6-phosphate (R08575, EC 2.2.1.2). Catalysed by transaldolase: fsa (E6W36_07615).
(3) Sedoheptulose 7-phosphate + D-Glyceraldehyde 3-phosphate <=> D-Ribose 5-phosphate + D-Xylulose 5-phosphate (R01641, EC 2.2.1.1). Catalysed by transketolase: tkt.
(4) D-Xylulose 5-phosphate <=> D-Ribulose 5-phosphate. Reaction R01529.
(5) D-Ribulose 5-phosphate <=> D-Ribose 5-phosphate. D-Ribose 5-phosphate <=> D-Ribulose 5-phosphate (R01056, EC 5.3.1.6). Catalysed by ribose 5-phosphate isomerase B: rpiB (E6W36_13300).

## Reaction sequence 2
(1) L-Serine => O-Acetyl-L-serine. L-Serine + Acetyl-CoA <=> O-Acetyl-L-serine + CoA (R00586, EC 2.3.1.30). Catalysed by serine O-acetyltransferase: cysE (E6W36_08055).
(2) O-Acetyl-L-serine + Hydrogen sulfide => L-Cysteine. O-Acetyl-L-serine + Hydrogen sulfide <=> L-Cysteine + Acetate (R00897, EC 2.5.1.47). Catalysed by cysteine synthase: cysK (E6W36_06665).

## Further reactions
3-Hydroxypropionyl-CoA => Propenoyl-CoA. 3-Hydroxypropionyl-CoA <=> Propenoyl-CoA + H2O (R03045, EC 4.2.1.17). Catalysed by 3-hydroxyacyl-CoA dehydrogenase / enoyl-CoA hydratase / 3-hydroxybutyryl-CoA epimerase: E6W36_09190.
Succinate <=> Fumarate. Quinone + Succinate <=> Hydroquinone + Fumarate (R02164, EC 1.3.5.1). Catalysed by succinate dehydrogenase iron-sulfur subunit: E6W36_05220; succinate dehydrogenase cytochrome b subunit: sdhC (E6W36_09275); succinate dehydrogenase membrane anchor subunit: sdhD (E6W36_09270).
Fumarate <=> (S)-Malate. (S)-Malate <=> Fumarate + H2O (R01082, EC 4.2.1.2). Catalysed by fumarate hydratase, class II: fumC (E6W36_06005).
Crotonoyl-CoA <=> (S)-3-Hydroxybutanoyl-CoA. (S)-3-Hydroxybutanoyl-CoA <=> Crotonoyl-CoA + H2O (R03026, EC 4.2.1.17). Catalysed by 3-hydroxyacyl-CoA dehydrogenase / enoyl-CoA hydratase / 3-hydroxybutyryl-CoA epimerase: E6W36_09190.
(S)-3-Hydroxybutanoyl-CoA <=> Acetoacetyl-CoA. (S)-3-Hydroxybutanoyl-CoA + NAD+ <=> Acetoacetyl-CoA + NADH + H+ (R01975, EC 1.1.1.35). Catalysed by 3-hydroxyacyl-CoA dehydrogenase / enoyl-CoA hydratase / 3-hydroxybutyryl-CoA epimerase: E6W36_09190.
Oxaloacetate <=> (S)-Malate. (S)-Malate + NAD+ <=> Oxaloacetate + NADH + H+ (R00342, EC 1.1.1.37). Catalysed by malate dehydrogenase: mdh (E6W36_03240).
Succinate <=> Succinyl-CoA. ATP + Succinate + CoA <=> ADP + Orthophosphate + Succinyl-CoA (R00405, EC 6.2.1.5). Catalysed by succinyl-CoA synthetase alpha subunit: sucD (E6W36_03250).
3-Phospho-D-glycerate <=> 2-Phospho-D-glycerate. 2-Phospho-D-glycerate <=> 3-Phospho-D-glycerate (R01518, EC 5.4.2.11). Catalysed by 2,3-bisphosphoglycerate-dependent phosphoglycerate mutase: gpmA (E6W36_09720).
Glycine => Ammonia. Glycine + Tetrahydrofolate + NAD+ <=> 5,10-Methylenetetrahydrofolate + Ammonia + CO2 + NADH + H+ (R01221, EC 1.4.1.27). Catalysed by glycine cleavage system H protein: gcvH (E6W36_11950).
D-Glucono-1,5-lactone 6-phosphate => 6-Phospho-D-gluconate. D-Glucono-1,5-lactone 6-phosphate + H2O <=> 6-Phospho-D-gluconate (R02035, EC 3.1.1.31). Catalysed by 6-phosphogluconolactonase: E6W36_11305.
Acetate => Acetyl-CoA. ATP + Acetate + CoA <=> AMP + Diphosphate + Acetyl-CoA (R00235, EC 6.2.1.1). Catalysed by acetyl-CoA synthetase: acs (E6W36_09830).
Isocitrate => Glyoxylate. Isocitrate <=> Succinate + Glyoxylate (R00479, EC 4.1.3.1). Catalysed by isocitrate/methylisocitrate lyase: aceA (E6W36_08085).
Formaldehyde => Formate. S-Formylglutathione + H2O <=> Formate + Glutathione (R00527, EC 3.1.2.12). Catalysed by S-formylglutathione hydrolase: fghA (E6W36_00945).

Name of this pathway: Carbon metabolism - Hankyongella ginsenosidimutans
KEGG pathway hgn01200
Class: Pathway map

## Modules complete in this genome
Cysteine biosynthesis, serine => cysteine (M00021)
Pentose phosphate pathway, non-oxidative phase, fructose-6P => ribose-5P (M00007)
